Gut microbiome atlas model msp_0744: Fatty acid biosynthesis
Organism: Acidaminococcus sp. CAG:542 (metagenomic species pangenome msp_0744)
33 reactions.
The model file names no subsystems; reactions are grouped by the subsystem or pathway that their identifiers have in BiGG, VMH, KEGG or MetaCyc, so a group may be only a fragment of its pathway.

1. Acetyl-CoA:carbon-dioxide ligase (ADP-forming), EC 6.4.1.2
   ATP + Acetyl-CoA + H2CO3 <-> ADP + Phosphate + H+ + Malonyl-CoA  (cytosol)

2. malonyl-ACP:[acyl-carrier-protein] transferase, EC 2.3.1.0, 2.3.1.39, 2.3.1.85, 2.3.1.86
   Malonyl-CoA + ACP <-> CoA + Malonyl-acyl-carrierprotein-  (cytosol)

3. Octanoyl-[acyl-carrier protein]:malonyl-[acyl-carrier-protein], EC 2.3.1.41, 2.3.1.85, 2.3.1.86, 2.3.1.179, 2.3.1.180
   H+ + Octanoyl-ACP + Malonyl-acyl-carrierprotein- -> CO2 + 3-oxodecanoyl-acp + ACP  (cytosol)

4. (3R)-3-Hydroxydecanoyl-[acyl-carrier-protein]:NADP+ oxidoreductase, EC 1.1.1.100, 2.3.1.85, 2.3.1.86
   NADPH + H+ + 3-oxodecanoyl-acp -> NADP + (R)-3-Hydroxydecanoyl-[acyl-carrier protein]  (cytosol)

5. (3R)-3-Hydroxybutanoyl-[acyl-carrier-protein] hydro-lyase, EC 2.3.1.85, 2.3.1.86, 4.2.1.58, 4.2.1.60, 4.2.1.61
   (R)-3-Hydroxydecanoyl-[acyl-carrier protein] <-> H2O + (2E)-Decenoyl-[acp]  (cytosol)

6. Decanoyl-[acyl-carrier protein]:malonyl-CoA, EC 1.3.1.9, 2.3.1.86
   NADH + H+ + (2E)-Decenoyl-[acp] -> NAD + Decanoyl-ACP  (cytosol)

7. Decanoyl-[acyl-carrier protein]:malonyl-[acyl-carrier-protein], EC 2.3.1.41, 2.3.1.85, 2.3.1.86, 2.3.1.179, 2.3.1.180
   H+ + Decanoyl-ACP + Malonyl-acyl-carrierprotein- -> CO2 + 3-oxododecanoyl-acp + ACP  (cytosol)

8. (3R)-3-Hydroxydodecanoyl-[acyl-carrier-protein]:NADP+ oxidoreductase, EC 1.1.1.100, 2.3.1.85, 2.3.1.86
   NADPH + H+ + 3-oxododecanoyl-acp -> NADP + D-3-Hydroxydodecanoyl-[acp]  (cytosol)

9. (3R)-3-Hydroxybutanoyl-[acyl-carrier-protein] hydro-lyase, EC 2.3.1.85, 2.3.1.86, 4.2.1.58, 4.2.1.60, 4.2.1.61
   D-3-Hydroxydodecanoyl-[acp] <-> H2O + (2E)-Dodecenoyl-[acp]  (cytosol)

10. Dodecanoyl-[acyl-carrier protein]:malonyl-CoA, EC 1.3.1.9, 2.3.1.86
   NADH + H+ + (2E)-Dodecenoyl-[acp] -> NAD + Dodecanoyl-ACP  (cytosol)

11. dodecanoyl-[acyl-carrier-protein]:malonyl-[acyl-carrier-protein], EC 2.3.1.41, 2.3.1.85, 2.3.1.86, 2.3.1.179, 2.3.1.180
   H+ + Dodecanoyl-ACP + Malonyl-acyl-carrierprotein- -> CO2 + 3-oxotetradecanoyl-acp + ACP  (cytosol)

12. (3R)-3-Hydroxytetradecanoyl-[acyl-carrier-protein]:NADP+, EC 1.1.1.100, 2.3.1.85, 2.3.1.86
   NADPH + H+ + 3-oxotetradecanoyl-acp -> NADP + HMA  (cytosol)

13. (3R)-3-Hydroxypalmitoyl-[acyl-carrier-protein] hydro-lyase, EC 2.3.1.85, 2.3.1.86, 4.2.1.61
   HMA <-> H2O + (2E)-Tetradecenoyl-[acp]  (cytosol)

14. Tetradecanoyl-[acyl-carrier protein]:malonyl-CoA, EC 1.3.1.9, 2.3.1.86
   NADH + H+ + (2E)-Tetradecenoyl-[acp] -> NAD + Myristoyl-ACP  (cytosol)

15. Tetradecanoyl-[acyl-carrier protein]:malonyl-[acyl-carrier-protein], EC 2.3.1.41, 2.3.1.85, 2.3.1.86, 2.3.1.179, 2.3.1.180
   H+ + Myristoyl-ACP + Malonyl-acyl-carrierprotein- -> CO2 + 3-oxohexadecanoyl-acp + ACP  (cytosol)

16. (3R)-3-Hydroxypalmitoyl-[acyl-carrier-protein]:NADP+ oxidoreductase, EC 1.1.1.100, 2.3.1.85, 2.3.1.86
   NADPH + H+ + 3-oxohexadecanoyl-acp -> NADP + R-3-hydroxypalmitoyl-acyl-carrierprotein-  (cytosol)

17. (3R)-3-Hydroxypalmitoyl-[acyl-carrier-protein] hydro-lyase, EC 2.3.1.85, 2.3.1.86, 4.2.1.61
   R-3-hydroxypalmitoyl-acyl-carrierprotein- <-> H2O + (2E)-Hexadecenoyl-[acp]  (cytosol)

18. Hexadecanoyl-[acyl-carrier protein]:malonyl-CoA, EC 1.3.1.9, 2.3.1.86
   NADH + H+ + (2E)-Hexadecenoyl-[acp] -> NAD + hexadecanoyl-acp  (cytosol)

19. butyryl-[acyl-carrier protein]:malonyl-[acyl-carrier-protein], EC 2.3.1.41, 2.3.1.85, 2.3.1.86, 2.3.1.179, 2.3.1.180
   H+ + Butyryl-ACP + Malonyl-acyl-carrierprotein- -> CO2 + 3-Oxohexanoyl-[acp] + ACP  (cytosol)

20. (3R)-3-Hydroxyhexanoyl-[acyl-carrier-protein]:NADP+ oxidoreductase, EC 1.1.1.100, 2.3.1.85, 2.3.1.86
   NADPH + H+ + 3-Oxohexanoyl-[acp] -> NADP + D-3-Hydroxyhexanoyl-[acp]  (cytosol)

21. (3R)-3-Hydroxybutanoyl-[acyl-carrier-protein] hydro-lyase, EC 2.3.1.85, 2.3.1.86, 4.2.1.58
   D-3-Hydroxyhexanoyl-[acp] <-> H2O + (2E)-Hexenoyl-[acp]  (cytosol)

22. Hexanoyl-[acyl-carrier protein]:malonyl-CoA, EC 1.3.1.9, 2.3.1.86
   NADH + H+ + (2E)-Hexenoyl-[acp] -> NAD + Hexanoyl-ACP  (cytosol)

23. hexanoyl-[acyl-carrier protein]:malonyl-[acyl-carrier-protein], EC 2.3.1.41, 2.3.1.85, 2.3.1.86, 2.3.1.179, 2.3.1.180
   H+ + Hexanoyl-ACP + Malonyl-acyl-carrierprotein- -> CO2 + 3-oxooctanoyl-acp + ACP  (cytosol)

24. (3R)-3-Hydroxyoctanoyl-[acyl-carrier-protein]:NADP+ oxidoreductase, EC 1.1.1.100, 2.3.1.85, 2.3.1.86
   NADPH + H+ + 3-oxooctanoyl-acp -> NADP + (R)-3-Hydroxyoctanoyl-[acyl-carrier protein]  (cytosol)

25. (3R)-3-Hydroxybutanoyl-[acyl-carrier-protein] hydro-lyase, EC 2.3.1.85, 2.3.1.86, 4.2.1.58, 4.2.1.59, 4.2.1.61
   (R)-3-Hydroxyoctanoyl-[acyl-carrier protein] <-> H2O + (2E)-Octenoyl-[acp]  (cytosol)

26. Octanoyl-[acyl-carrier protein]:malonyl-CoA, EC 1.3.1.9, 2.3.1.86
   NADH + H+ + (2E)-Octenoyl-[acp] -> NAD + Octanoyl-ACP  (cytosol)

27. Acyl-[acyl-carrier-protein]:malonyl-[acyl-carrier-protein], EC 2.3.1.41, 2.3.1.85, 2.3.1.86, 2.3.1.179, 2.3.1.180
   H+ + Malonyl-acyl-carrierprotein- + Acetyl-ACP -> CO2 + Acetoacetyl-ACP + ACP  (cytosol)

28. (3R)-3-Hydroxybutanoyl-[acyl-carrier protein]:NADP+ oxidoreductase, EC 1.1.1.100, 2.3.1.85, 2.3.1.86
   NADP + (R)-3-Hydroxybutanoyl-[acyl-carrier protein] <-> NADPH + H+ + Acetoacetyl-ACP  (cytosol)

29. Palmitate:CoA ligase (AMP-forming), EC 6.2.1.3
   ATP + CoA + H+ + Palmitate -> PPi + AMP + Palmitoyl-CoA  (cytosol)

30. (3R)-3-Hydroxybutanoyl-[acyl-carrier-protein] hydro-lyase, EC 4.2.1.58
   (R)-3-Hydroxybutanoyl-[acyl-carrier protein] <-> H2O + But-2-enoyl-[acyl-carrier protein]  (cytosol)

31. Butyryl-[acyl-carrier protein]:malonyl-CoA, EC 1.3.1.9, 2.3.1.86
   NADH + H+ + But-2-enoyl-[acyl-carrier protein] -> NAD + Butyryl-ACP  (cytosol)

32. 3oxoacyl-acp reductase (c18:0), EC 1.1.1.100
   NADPH + H+ + 3-Oxostearoyl-[acp] -> NADP + 3-Hydroxystearoyl-[acp]  (cytosol)

33. rxn07579, EC 1.3.1.-
   NADH + H+ + (2E)-Octadecenoyl-[acp] -> NAD + Stearoyl-[acyl-carrier protein]  (cytosol)